One subsystem of GCA_002925905.1 (dienerlab/2026_strain_course), a genome-scale metabolic model of an organism or community that the file does not name: 6 reactions and 2 genes.

- H2O + S-Adenosyl-homocysteine <-> Adenine + S-Ribosylhomocysteine in the cytosol. S-Adenosyl-L-homocysteine homocysteinylribohydrolase (EC 3.2.2.9), encoded by PRDB01000001_1_1141.
- H2O + 5-Methylthioadenosine <-> Adenine + 5-Methylthio-D-ribose in the cytosol. Methylthioadenosine methylthioribohydrolase (EC 3.2.2.9), encoded by PRDB01000001_1_1141.
- H2O + 5'-Deoxyadenosine <-> Adenine + 5'-deoxyribose in the cytosol. 5'-deoxyadenosine nuclosidase (EC 3.2.2.9), encoded by PRDB01000001_1_1141.
- H2O + 5'-Deoxyadenosine <-> Adenine + 5-Deoxy-D-ribose in the cytosol. 5'-deoxyadenosine nuclosidase (EC 3.2.2.9), encoded by PRDB01000001_1_1141.
- H2O + S-Ribosylhomocysteine <-> Homocysteine + D-Ribose in the cytosol. S-(5-deoxy-D-ribos-5-yl)-L-homocysteine homocysteine-lyase (EC 4.4.1.21), encoded by PRDB01000005_1_43.
- S-Ribosylhomocysteine <-> Homocysteine + 4-5-dihydroxy-2-3-pentanedione in the cytosol. S-ribosylhomocysteine lyase (EC 4.4.1.21), encoded by PRDB01000005_1_43.

Subsystem: autoinducer AI-2 biosynthesis I